380_genome (pavan-kumar-s/community_modelling): pentose phosphate pathway (partial)
Organism: an organism or community that the file does not name
10 reactions and 3 genes.

1. D-Ribulose-5-phosphate 3-epimerase, EC 5.1.3.1
   D-Ribulose5-phosphate ⇌ D-Xylulose5-phosphate  (cytosol)
   Genes: NODE_8_3962_4561 or NODE_8_199843_199205
   KEGG R01529; MetaNetX MNXR104083

2. D-Fructose 6-phosphate:D-glyceraldehyde-3-phosphate glycolaldehyde transferase, EC 2.2.1.1
   D-fructose-6-phosphate + Glyceraldehyde3-phosphate ⇌ D-Xylulose5-phosphate + D-Erythrose4-phosphate  (cytosol)
   Genes: NODE_11_124535_126514
   KEGG R01067; MetaNetX MNXR106812

3. Sedoheptulose-7-phosphate:D-glyceraldehyde-3-phosphate glycolaldehyde transferase, EC 2.2.1.1
   Glyceraldehyde3-phosphate + Sedoheptulose7-phosphate ⇌ ribose-5-phosphate + D-Xylulose5-phosphate  (cytosol)
   Genes: NODE_11_124535_126514
   MetaNetX MNXR107105

4. sedoheptulose-7-phosphate:D-glyceraldehyde-3-phosphate glycolaldehydetransferase, EC 2.2.1.1
   ribose-5-phosphate + Aminofructose 6-phosphate ⇌ Sedoheptulose7-phosphate + Iminoerythrose 4-phosphate  (cytosol)
   Genes: NODE_11_124535_126514
   MetaNetX MNXR110376

5. D-Sedoheptulose-7-phosphate:thiamin diphosphate glycolaldehydetransferase, EC 2.2.1.1
   TPP + Sedoheptulose7-phosphate ⇌ ribose-5-phosphate + 2-(1,2-Dihydroxyethyl)-TPP  (cytosol)
   Genes: NODE_11_124535_126514
   MetaNetX MNXR110600

6. D-xylulose-5-phosphate:thiamin diphosphate glycolaldehydetransferase, EC 2.2.1.1
   TPP + D-Xylulose5-phosphate ⇌ Glyceraldehyde3-phosphate + 2-(1,2-Dihydroxyethyl)-TPP  (cytosol)
   Genes: NODE_11_124535_126514
   KEGG R06861; MetaNetX MNXR110598

7. Sedoheptulose-7-phosphate:D-glyceraldehyde-3-phosphate glycolaldehyde transferase, EC 2.2.1.1
   Glyceraldehyde3-phosphate + Sedoheptulose7-phosphate ⇌ D-Xylulose5-phosphate + alpha-D-Ribose 5-phosphate  (cytosol)
   Genes: NODE_11_124535_126514

8. beta-D-Fructose 6-phosphate:D-glyceraldehyde-3-phosphate glycolaldehyde transferase, EC 2.2.1.1
   Glyceraldehyde3-phosphate + 6-O-phosphonato-beta-D-fructofuranose ⇌ D-Xylulose5-phosphate + D-Erythrose4-phosphate  (cytosol)
   Genes: NODE_11_124535_126514

9. sedoheptulose-7-phosphate:D-glyceraldehyde-3-phosphate glycolaldehydetransferase, EC 2.2.1.1
   Aminofructose 6-phosphate + alpha-D-Ribose 5-phosphate ⇌ Sedoheptulose7-phosphate + Iminoerythrose 4-phosphate  (cytosol)
   Genes: NODE_11_124535_126514

10. D-Sedoheptulose-7-phosphate:thiamin diphosphate glycolaldehydetransferase, EC 2.2.1.1
   TPP + Sedoheptulose7-phosphate ⇌ 2-(1,2-Dihydroxyethyl)-TPP + alpha-D-Ribose 5-phosphate  (cytosol)
   Genes: NODE_11_124535_126514